Geraniol degradation in Roseomonas mucosa
Subsystem of 207340.11 (emmamglass/ProbioticsAndWomensHealth), a genome-scale metabolic model of Roseomonas mucosa. It holds 5 reactions and 9 genes.
The model file names no subsystems; reactions are grouped by the subsystem or pathway that their identifiers have in BiGG, VMH, KEGG or MetaCyc, so a group may be only a fragment of its pathway.
The model names genes by KEGG entries, such as maes:Ga0123461_1721. These are probably homologs, not this organism's own genes.

1. 3-hydroxy-5-methylhex-4-enoyl-CoA hydro-lyase (rxn07882_c), EC 4.2.1.-, 4.2.1.17
   (2E)-5-Methylhexa-2,4-dienoyl-CoA + H2O <-> 3-Hydroxy-5-methylhex-4-enoyl-CoA  (cytosol)
   Genes: maes:Ga0123461_1721 or rmuc:FOB66_13910 or rmuc:FOB66_06635

2. 3-hydroxy-5-methylhex-4-enoyl-CoA:NAD+ oxidoreductase (rxn07883_c), EC 1.1.1.35
   3-Hydroxy-5-methylhex-4-enoyl-CoA + NAD <-> 5-Methyl-3-oxo-4-hexenoyl-CoA + NADH + H+  (cytosol)
   Genes: maes:Ga0123461_1721 or rmuc:FOB66_00580

3. 3-methylcrotonyl-CoA:acetyl-CoA C-acyltransferase (rxn07884_c), EC 2.3.1.-, 2.3.1.16
   5-Methyl-3-oxo-4-hexenoyl-CoA + CoA <-> Dimethylacryloyl-CoA + Acetyl-CoA  (cytosol)
   Genes: rmuc:FOB66_20295 or ros:CTJ15_17205

4. 7-methyl-3-oxo-6-octenoyl-CoA:acetyl-CoA C-acyltransferase (rxn07880_c), EC 2.3.1.-, 2.3.1.16
   7-Methyl-3-oxo-6-octenoyl-CoA + CoA <-> 5-Methylhex-4-enoyl-CoA + Acetyl-CoA  (cytosol)
   Genes: rmuc:FOB66_20295 or ros:CTJ15_17205

5. 3-Hydroxy-3-(4-Methylpent-3-En-1-Yl)Glutaryl-Coa Acetate-Lyase (7-Methyl-3-Oxooct-6-Enoyl-Coa-Forming) (rxn07879_c), EC 4.1.3.26, 4.1.3.4
   3-Hydroxy-3-(4-methylpent-3-en-1-yl)glutaryl-CoA <-> 7-Methyl-3-oxo-6-octenoyl-CoA + Acetate  (cytosol)
   Genes: rmuc:FOB66_04110 or tmo:TMO_3202 or ros:CTJ15_15095